Pathway: Arginine and proline metabolism - Bifidobacterium adolescentis BBMN23
KEGG pathway bado00330
Organism: Bifidobacterium adolescentis BBMN23 (Prokaryotes > Bacteria > Actinomycetota > Bifidobacterium)
Derived from the reference map by orthology, which does not show that the pathway is active here.
Only part of this genome's gene assignments is listed here.
Class: Metabolism > Amino acid metabolism

[Proline biosynthesis, glutamate => proline (module M00015, complete in this genome)]
1. L-Glutamate => L-Glutamyl 5-phosphate. ATP + L-Glutamate <=> ADP + L-Glutamyl 5-phosphate (R00239, EC 2.7.2.11). Catalysed by glutamate 5-kinase: BBMN23_0272.
2. L-Glutamyl 5-phosphate => L-Glutamate 5-semialdehyde. L-Glutamate 5-semialdehyde + Orthophosphate + NADP+ <=> L-Glutamyl 5-phosphate + NADPH + H+ (R03313, EC 1.2.1.41). Catalysed by glutamate-5-semialdehyde dehydrogenase: BBMN23_1027.
3. L-Glutamate 5-semialdehyde <=> (S)-1-Pyrroline-5-carboxylate. L-Glutamate 5-semialdehyde <=> (S)-1-Pyrroline-5-carboxylate + H2O (R03314). Non-enzymatic.
4. (S)-1-Pyrroline-5-carboxylate <=> L-Proline. L-Proline + NADP+ <=> (S)-1-Pyrroline-5-carboxylate + NADPH + H+ (R01251, EC 1.5.1.2). Catalysed by pyrroline-5-carboxylate reductase: BBMN23_0654.

[Further reactions]
* (S)-1-Pyrroline-5-carboxylate <=> L-Proline. L-Proline + NAD+ <=> (S)-1-Pyrroline-5-carboxylate + NADH + H+ (R01248, EC 1.5.1.2). Catalysed by pyrroline-5-carboxylate reductase: BBMN23_0654.
* L-1-Pyrroline-3-hydroxy-5-carboxylate => Hydroxyproline. Hydroxyproline + NAD+ <=> L-1-Pyrroline-3-hydroxy-5-carboxylate + NADH + H+ (R03291, EC 1.5.1.2). Catalysed by pyrroline-5-carboxylate reductase: BBMN23_0654.
* L-1-Pyrroline-3-hydroxy-5-carboxylate => Hydroxyproline. Hydroxyproline + NADP+ <=> L-1-Pyrroline-3-hydroxy-5-carboxylate + NADPH + H+ (R03293, EC 1.5.1.2). Catalysed by pyrroline-5-carboxylate reductase: BBMN23_0654.
* L-erythro-4-Hydroxyglutamate => (4R)-4-Hydroxy-2-oxoglutarate. L-erythro-4-Hydroxyglutamate + 2-Oxoglutarate <=> (4R)-4-Hydroxy-2-oxoglutarate + L-Glutamate (R05052, EC 2.6.1.1). Catalysed by aspartate aminotransferase: BBMN23_0273; aspartate aminotransferase: BBMN23_0220.

[Modules complete in this genome]
* Proline biosynthesis, glutamate => proline (M00015)
